One subsystem of AGORA2 Klebsiella pneumoniae subsp pneumoniae KPNIH1, a genome-scale metabolic model of Klebsiella pneumoniae subsp pneumoniae KPNIH1, version 2.01: 26 reactions and 44 genes.
Reactions are grouped by the subsystem they have in other AGORA2 strains.

1. aconitase (half-reaction A, Citrate hydro-lyase), EC 4.2.1.3
   Citrate <=> cis-Aconitate + Water  (cytoplasm)
   Genes: KPNIH1_RS04475 or (KPNIH1_RS11180 and unknown gene)

2. aconitase (half-reaction B, Isocitrate hydro-lyase), EC 4.2.1.3
   cis-Aconitate + Water <=> Isocitrate  (cytoplasm)
   Genes: KPNIH1_RS04475 or (KPNIH1_RS11180 and unknown gene)

3. isocitrate dehydrogenase NAD irreversible
   Isocitrate + Nicotinamide adenine dinucleotide => 2-Oxoglutarate + Carbon dioxide + Nicotinamide adenine dinucleotide - reduced  (cytoplasm)

4. 2-oxoglutarate dehydrogenase, EC 1.2.4.2
   2-Oxoglutarate + proton + Thiamine diphosphate => 3-Carboxy-1-hydroxypropyl-ThPP + Carbon dioxide  (cytoplasm)
   Genes: 1087440.3.4703_12.peg or 1087440.3.4704_11.peg

5. 3-Carboxy-1-hydroxypropyl-ThPP:lipoamide, EC 1.2.4.2
   3-Carboxy-1-hydroxypropyl-ThPP + lipoamide <=> S-Succinyldihydrolipoamide + Thiamine diphosphate  (cytoplasm)
   Genes: 1087440.3.4703_12.peg or 1087440.3.4704_11.peg

6. Isocitrate Dehydrogenase (NADP), EC 1.1.1.42
   Isocitrate + Nicotinamide adenine dinucleotide phosphate => 2-Oxoglutarate + Carbon dioxide + Nicotinamide adenine dinucleotide phosphate - reduced  (cytoplasm)
   Genes: 1087440.3.40_7.peg

7. Isocitrate lyase, EC 4.1.3.1
   Isocitrate => glyoxylate + Succinate  (cytoplasm)
   Genes: 1087440.3.3217_41.peg

8. succinate dehydrogenase
   Flavin adenine dinucleotide oxidized + Succinate => Flavin adenine dinucleotide reduced + Fumarate  (cytoplasm)

9. fumarate reductase, EC 1.3.99.1
   Fumarate + Menaquinol 8 => Menaquinone 8 + Succinate  (cytoplasm)
   Genes: 1087440.3.4262_22.peg or 1087440.3.4263_23.peg or 1087440.3.4264_24.peg or 1087440.3.4265_26.peg or 1087440.3.4706_22.peg

10. Malate dehydrogenase (menaquinone 8 as acceptor), EC 1.1.5.4
   L-malate + Menaquinone 8 => Menaquinol 8 + Oxaloacetate  (cytoplasm)
   Genes: 1087440.3.1092_40.peg or 1087440.3.4793_40.peg

11. Malate Dehydrogenase, EC 1.1.1.299, 1.1.1.37
   L-malate + Nicotinamide adenine dinucleotide <=> proton + Nicotinamide adenine dinucleotide - reduced + Oxaloacetate  (cytoplasm)
   Genes: 1087440.3.610_38.peg

12. ITP oxaloacetate carboxy lyase adding ITP phosphoenolpyruvate forming, irreversible
   ITP(3-) + Oxaloacetate => Carbon dioxide + IDP(3-) + Phosphoenolpyruvate  (cytoplasm)
   Genes: WP_002922591.1 or KPNIH1_RS26405

13. Oxaloacetate synthase, reversible, EC 2.3.3.1, 2.3.3.3, 4.1.3.7
   Citrate + Coenzyme A + proton <=> Acetyl-CoA + Water + Oxaloacetate  (cytoplasm)
   Genes: 1087440.3.3352.peg or 1087440.3.4710.peg

14. phosphoenolpyruvate carboxykinase, EC 4.1.1.49
   ATP + Oxaloacetate => ADP + Carbon dioxide + Phosphoenolpyruvate  (cytoplasm)
   Genes: KPNIH1_RS25315 or KPNIH1_RS16710

15. succinate dehydrogenase (irreversible) (menaquinone8)
   Menaquinone 8 + Succinate => Fumarate + Menaquinol 8  (cytoplasm)
   Genes: 1087440.3.4708_33.peg or 1087440.3.4709_29.peg

16. fumarate reductase, EC 1.3.99.1
   2-Demethylmenaquinol 8 + Fumarate => 2-Demethylmenaquinone 8 + Succinate  (cytoplasm)
   Genes: 1087440.3.4262_22.peg or 1087440.3.4263_23.peg or 1087440.3.4264_24.peg or 1087440.3.4265_26.peg or 1087440.3.4706_22.peg

17. succinate dehydrogenase (irreversible), EC 1.3.5.2
   Ubiquinone-8 + Succinate => Fumarate + Ubiquinol-8  (cytoplasm)
   Genes: 1087440.3.4708_33.peg or 1087440.3.4709_29.peg

18. fumarate reductase, EC 1.3.99.1
   Fumarate + Ubiquinol-8 => Ubiquinone-8 + Succinate  (cytoplasm)

19. succinyl-CoA synthetase (ADP-forming), EC 6.2.1.5
   ATP + Coenzyme A + Succinate <=> ADP + hydrogenphosphate + Succinyl-CoA  (cytoplasm)
   Genes: 1087440.3.4701_20.peg or 1087440.3.4702_21.peg

20. succinyl-CoA:enzyme N6-(dihydrolipoyl)lysine S-succinyltransferase, irreversible
   dihydrolipoamide + Succinyl-CoA => S-Succinyldihydrolipoamide + Coenzyme A  (cytoplasm)
   Genes: 1087440.3.4703_12.peg or 1087440.3.4704_11.peg

21. Fumarase, EC 4.2.1.2
   Fumarate + Water <=> L-malate  (cytoplasm)
   Genes: 1087440.3.2563_36.peg or 1087440.3.2564_34.peg or 1087440.3.4801_35.peg

22. (S)-Malate:FAD oxidoreductase, irreversible
   Flavin adenine dinucleotide oxidized + L-malate => Flavin adenine dinucleotide reduced + Oxaloacetate  (cytoplasm)
   Genes: KPNIH1_RS18630 or WP_002912994.1 or KPNIH1_RS12740 or WP_004152242.1

23. Malate dehydrogenase (ubiquinone 8 as acceptor), EC 1.1.5.4
   L-malate + Ubiquinone-8 => Oxaloacetate + Ubiquinol-8  (cytoplasm)
   Genes: 1087440.3.1092_40.peg or 1087440.3.4793_40.peg

24. malic enzyme (NAD), EC 1.1.1.38
   L-malate + Nicotinamide adenine dinucleotide => Carbon dioxide + Nicotinamide adenine dinucleotide - reduced + Pyruvate  (cytoplasm)
   Genes: KPNIH1_RS14400 or WP_002906125.1

25. Citrate Lyase, EC 4.1.3.6
   Citrate => Acetate + Oxaloacetate  (cytoplasm)
   Genes: KPNIH1_RS03990 or KPNIH1_RS03995 or KPNIH1_RS03985

26. succinate dehyrdogenase, EC 1.3.99.1
   Flavin adenine dinucleotide reduced + Ubiquinone-8 <=> Flavin adenine dinucleotide oxidized + Ubiquinol-8  (cytoplasm)
   Genes: ((KPNIH1_RS29145 or KPNIH1_RS08145 or KPNIH1_RS02185 or WP_002894951.1) and (KPNIH1_RS08150 or KPNIH1_RS02180)) or KPNIH1_RS08135 or KPNIH1_RS08140

Subsystem: Citric acid cycle